Reactions with no subsystem in Bacteroides stercoris (part 2 of 2)
Subsystem of Bacteroides_stercoris (ChildrenGutMicrobialGEMs), a genome-scale metabolic model of Bacteroides stercoris. It holds 403 reactions.

192. potassium transport out via proton antiport (rxn05596), EC 2.A.37.-.-
   H+ [extracellular] + K+ [cyrosol] <-> H+ [cyrosol] + K+ [extracellular]

193. myristoyl-lipoteichoic acid synthesis (n=24), linked, N-acetylglucosamine substituted (rxn10308), EC 2.7.8.-
   24 UDP-N-acetylglucosamine + Myristoyllipoteichoic acid (n=24), linked, unsubstituted <-> 24 UDP + Myristoyllipoteichoic acid (n=24), linked, N-acetyl-D-glucosamine  (cyrosol)

194. FACOAL150(ISO) (rxn05249), EC 6.2.1.3
   H+ + ATP + CoA + fa3 -> PPi + AMP + fa3coa  (cyrosol)

195. Undecaprenyl-diphospho-N-acetylmuramoyl-(N-acetylglucosamine)- (rxn03409), EC 6.3.1.2
   ATP + NH3 + Undecaprenyl-diphospho-N-acetylmuramoyl--N-acetylglucosamine-L-ala-D-glu-meso-2-6-diaminopimeloyl-D-ala-D-ala -> H+ + ADP + Phosphate + Undecaprenyl-diphospho-N-acetylmuramoyl-(N-acetylglucosamine)-L-alanyl-D-glutaminyl-meso-2,6-diaminopimeloyl-D-alanyl-D-alanine  (cyrosol)

196. anteisoheptadecanoyl-lipoteichoic acid synthesis (n=24), linked, N-acetylglucosamine substituted (rxn10311), EC 2.7.8.-
   24 UDP-N-acetylglucosamine + Anteisoheptadecanoyllipoteichoic acid (n=24), linked, unsubstituted <-> 24 UDP + Anteisoheptadecanoyllipoteichoic acid (n=24), linked, N-acetyl-D-glucosamine  (cyrosol)

197. trans-Octodec-2-enoyl-ACP:NAD+ oxidoreductase (A-specific) (rxn05464), EC 1.3.1.0
   H+ + NADH + trans-Octodec-2-enoyl-ACP -> NAD + Octodecanoyl-ACP  (cyrosol)

198. diacylglycerol kinase (n-C16:1) (rxn08298), EC 2.7.1.107
   ATP + 1,2-Diacyl-sn-glycerol dihexadec-9-enoyl <-> ADP + 1,2-dihexadec-9-enoyl-sn-glycerol 3-phosphate  (cyrosol)

199. CDP-diacylglycerol synthetase (n-C16:1) (rxn08310), EC 2.7.7.41
   CTP + 1,2-dihexadec-9-enoyl-sn-glycerol 3-phosphate <-> PPi + CDP-1,2-dihexadec-9-enoylglycerol  (cyrosol)

200. Phosphatidylglycerol synthase (n-C16:1) (rxn09112), EC 2.7.8.5
   Glycerol-3-phosphate + CDP-1,2-dihexadec-9-enoylglycerol <-> CMP + Phosphatidylglycerophosphate dihexadec-9-enoyl  (cyrosol)

201. phosphatidylglycerol phosphate phosphatase (n-C16:1) (rxn09105), EC 3.1.3.27
   H2O + Phosphatidylglycerophosphate dihexadec-9-enoyl -> H+ + Phosphate + Phosphatidylglycerol dihexadec-9-enoyl  (cyrosol)

202. Phosphatidylserine syntase (n-C16:1) (rxn09209), EC 2.7.8.8
   L-Serine + CDP-1,2-dihexadec-9-enoylglycerol -> H+ + CMP + phosphatidylserine dihexadec-9-enoyl  (cyrosol)

203. Phosphatidylserine decarboxylase (n-C16:1) (rxn09201), EC 4.1.1.65
   2 H+ + phosphatidylserine dihexadec-9-enoyl <-> CO2 + phosphatidylethanolamine dihexadec-9enoyl  (cyrosol)

204. Amylomaltase (maltotriose) (rxn08126), EC 2.4.1.25
   Maltose + Amylotriose <-> D-Glucose + Maltotetraose  (cyrosol)

205. Lactose galactohydrolase (rxn00816), EC 3.2.1.108
   H2O + LACT <-> D-Glucose + Galactose  (cyrosol)

206. Amylomaltase (maltohexaose) (rxn08129), EC 2.4.1.25
   Maltose + Maltohexaose <-> D-Glucose + Maltoheptaose  (cyrosol)

207. Amylomaltase (maltotetraose) (rxn08127), EC 2.4.1.25
   Maltose + Maltotetraose <-> D-Glucose + Maltopentaose  (cyrosol)

208. beta-glucosidase (methyl-alpha-D-glucoside) (rxn09978), EC 3.2.1.21
   H2O + alpha-Methyl-D-glucoside <-> D-Glucose + Methanol  (cyrosol)

209. xylose isomerase (rxn00223), EC 5.3.1.5
   D-Glucose <-> D-Fructose  (cyrosol)

210. ATP:D-fructose 6-phosphotransferase (rxn00547), EC 2.7.1.1
   ATP + D-Fructose <-> ADP + D-fructose-6-phosphate  (cyrosol)

211. D-Glucose-6-phosphate ketol-isomerase (rxn00558), EC 5.3.1.9
   D-glucose-6-phosphate <-> D-fructose-6-phosphate  (cyrosol)

212. D-Mannose-6-phosphate ketol-isomerase (rxn00559), EC 5.3.1.8
   D-mannose-6-phosphate <-> D-fructose-6-phosphate  (cyrosol)

213. Amylomaltase (maltopentaose) (rxn08128), EC 2.4.1.25
   Maltose + Maltopentaose <-> D-Glucose + Maltohexaose  (cyrosol)

214. beta-glucosidase (rxn09979), EC 3.2.1.21
   H2O + beta-Methylglucoside <-> D-Glucose + Methanol  (cyrosol)

215. GTP 7,8-8,9-dihydrolase (rxn00299), EC 3.5.4.16
   H2O + GTP -> H+ + Formate + 7,8-Dihydroneopterin 3'-triphosphate  (cyrosol)

216. glycinamide ribonucleotide transformylase (rxn04783), EC 2.1.2.-
   ATP + Formate + GAR -> H+ + ADP + Phosphate + N-Formyl-GAR  (cyrosol)

217. 1-octadec-7-enoyl-sn-glycerol 3-phosphate O-acyltransferase (n-C18:1) (rxn08089), EC 2.3.1.51
   1-octadec-11-enoyl-sn-glycerol 3-phosphate + Octadecenoyl-ACP -> ACP + 1,2-dioctadec-11-enoyl-sn-glycerol 3-phosphate  (cyrosol)

218. CDP-diacylglycerol synthetase (n-C18:1) (rxn08312), EC 2.7.7.41
   CTP + 1,2-dioctadec-11-enoyl-sn-glycerol 3-phosphate <-> PPi + CDP-1,2-dioctadec-11-enoylglycerol  (cyrosol)

219. Phosphatidylglycerol synthase (n-C18:1) (rxn09114), EC 2.7.8.5
   Glycerol-3-phosphate + CDP-1,2-dioctadec-11-enoylglycerol <-> CMP + Phosphatidylglycerophosphate dioctadec-11-enoyl  (cyrosol)

220. phosphatidylglycerol phosphate phosphatase (n-C18:1) (rxn09107), EC 3.1.3.27
   H2O + Phosphatidylglycerophosphate dioctadec-11-enoyl -> H+ + Phosphate + Phosphatidylglycerol dioctadec-11-enoyl  (cyrosol)

221. Phosphatidylserine syntase (n-C18:1) (rxn09211), EC 2.7.8.8
   L-Serine + CDP-1,2-dioctadec-11-enoylglycerol -> H+ + CMP + phosphatidylserine dioctadec-11-enoyl  (cyrosol)

222. Phosphatidylserine decarboxylase (n-C18:1) (rxn09203), EC 4.1.1.65
   2 H+ + phosphatidylserine dioctadec-11-enoyl <-> CO2 + phosphatidylethanolamine dioctadec-11-enoyl  (cyrosol)

223. diacylglycerol kinase (n-C18:1) (rxn08300), EC 2.7.1.107
   ATP + 1,2-Diacyl-sn-glycerol dioctadec-11-enoyl <-> ADP + 1,2-dioctadec-11-enoyl-sn-glycerol 3-phosphate  (cyrosol)

224. Adenosine 3',5'-bisphosphate 3'(2')-phosphohydrolase (rxn00137), EC 3.1.3.7
   H2O + Adenosine 3-5-bisphosphate -> H+ + Phosphate + AMP  (cyrosol)

225. succinate dehyrdogenase (rxn10126)
   Ubiquinone-8 + FADH2 -> Ubiquinol-8 + FAD  (cyrosol)

226. Xanthine ion-coupled transport (rxn05202), EC 2.A.40.-.-
   H+ [extracellular] + XAN [extracellular] <-> H+ [cyrosol] + XAN [cyrosol]

227. NADPH:protein-disulfide oxidoreductase (rxn06526), EC 1.8.1.8
   NADP + Protein dithiol <-> H+ + NADPH + Protein disulfide  (cyrosol)

228. Glycerophosphodiester phosphodiesterase (Glycerophosphoglycerol) (rxn08669), EC 3.1.4.46
   H2O + Glycerophosphoglycerol -> Glycerol-3-phosphate + Glycerol  (cyrosol)

229. glycerol-3-phosphate transport in via proton symport (rxn05578)
   H+ [extracellular] + Glycerol-3-phosphate [extracellular] <-> H+ [cyrosol] + Glycerol-3-phosphate [cyrosol]

230. glycerol-3-phosphate dehydrogenase (menaquinone-8) (rxn08557), EC 1.1.99.5
   Menaquinone 8 + Glycerol-3-phosphate -> Menaquinol 8 + Glycerone-phosphate  (cyrosol)

231. Glycerone phosphate phosphohydrolase (alkaline optimum) (rxn00743), EC 3.1.3.1
   H2O + Glycerone-phosphate -> H+ + Phosphate + Glycerone  (cyrosol)

232. fumarate reductase (rxn08527), EC 1.3.99.1
   Fumarate + Menaquinol 8 <-> Succinate + Menaquinone 8  (cyrosol)

233. fumarate reductase (rxn08528), EC 1.3.99.1
   Fumarate + 2-Demethylmenaquinol 8 <-> Succinate + 2-Demethylmenaquinone 8  (cyrosol)

234. succinate dehydrogenase (irreversible) (rxn09272), EC 1.3.5.1
   Succinate + Ubiquinone-8 <-> Fumarate + Ubiquinol-8  (cyrosol)

235. protoporphyrinogen oxidase (anaerobic) (rxn09180), EC 1.3.3.4
   3 Fumarate + ProtoporphyrinogenIX -> 3 Succinate + Protoporphyrin  (cyrosol)
   Genes: unknown gene

236. NADH dehydrogenase (demethylmenaquinone-8 & 0 protons) (rxn08976), EC 1.6.5.2
   H+ + NADH + 2-Demethylmenaquinone 8 -> NAD + 2-Demethylmenaquinol 8  (cyrosol)

237. glycerol-3-phosphate dehydrogenase (demethylmenaquinone-8) (rxn08558), EC 1.1.5.3
   Glycerol-3-phosphate + 2-Demethylmenaquinone 8 -> Glycerone-phosphate + 2-Demethylmenaquinol 8  (cyrosol)

238. S-adenosylmethione:2-demethylmenaquinone methyltransferase (rxn10094)
   S-Adenosyl-L-methionine + 2-Demethylmenaquinone 8 -> H+ + Menaquinone 8 + S-Adenosyl-homocysteine  (cyrosol)
   Genes: unknown gene

239. S-adenosyl-L-methionine:cobalt-factor-II C20-methyltransferase (rxn04046), EC 2.1.1.151
   S-Adenosyl-L-methionine + Cobalt-precorrin 2 <-> H+ + S-Adenosyl-homocysteine + Cobalt-precorrin 3  (cyrosol)

240. NADH dehydrogenase (menaquinone-8 & 0 protons) (rxn08971), EC 1.6.5.3
   H+ + Menaquinone 8 + NADH -> Menaquinol 8 + NAD  (cyrosol)

241. cytochrome oxidase bd (menaquinol-8: 2 protons) (rxn10806)
   2 H+ [cyrosol] + Menaquinol 8 [cyrosol] + 0.5 O2 [cyrosol] -> H2O [cyrosol] + Menaquinone 8 [cyrosol] + 2 H+ [extracellular]

242. dihydroorotic acid (menaquinone-8) (rxn08336), EC 1.3.3.1
   Menaquinone 8 + S-Dihydroorotate -> Menaquinol 8 + Orotate  (cyrosol)

243. Phosphatidylglycerol synthase (n-C14:1) (rxn09110), EC 2.7.8.5
   Glycerol-3-phosphate + CDP-1,2-ditetradec-7-enoylglycerol <-> CMP + Phosphatidylglycerophosphate ditetradec-7-enoyl  (cyrosol)

244. phosphatidylglycerol phosphate phosphatase (n-C14:1) (rxn09103), EC 3.1.3.27
   H2O + Phosphatidylglycerophosphate ditetradec-7-enoyl -> H+ + Phosphate + Phosphatidylglycerol ditetradec-7-enoyl  (cyrosol)

245. glycerol-3-phosphate dehydrogenase (ubiquinone-8) (rxn08556), EC 1.1.5.3
   Glycerol-3-phosphate + Ubiquinone-8 -> Glycerone-phosphate + Ubiquinol-8  (cyrosol)

246. Lysophospholipase L1 (2-acylglycerophosphotidate, n-C18:0) (periplasm) (rxn08801), EC 3.1.1.5
   H+ + Glycerol-3-phosphate + ocdca -> H2O + 1-octadecanoyl-sn-glycerol 3-phosphate  (cyrosol)
   Genes: unknown gene

247. 1-octadecanoyl-sn-glycerol 3-phosphate O-acyltransferase (n-C18:0) (rxn08088), EC 2.3.1.51
   Octadecanoyl-ACP + 1-octadecanoyl-sn-glycerol 3-phosphate -> ACP + 1,2-dioctadecanoyl-sn-glycerol 3-phosphate  (cyrosol)

248. teichuronic acid (n=45), unlinked, GalNAc-GlcA repeated (rxn09996)
   45 UDP-N-acetyl-D-galactosamine + 45 UDPglucuronate <-> 45 H+ + 45 UMP + 45 UDP + teichuronic acid (GlcA + GalNac, 45 repeating unit)  (cyrosol)

249. UDP-N-acetylglucosamine:undecaprenylphosphate N-acetylglucosamine -1-phosphate transferase (rxn08040), EC 2.7.8.33
   UDP-N-acetylglucosamine + Undecaprenylphosphate <-> UMP + Undecaprenyl diphospho N-acetyl-glucosamine  (cyrosol)

250. UDP-N-acetyl-D-mannosamine:N-acetyl-beta-D- (rxn03852), EC 2.4.1.187
   Undecaprenyl diphospho N-acetyl-glucosamine + UDP-N-acetyl-D-mannosamine <-> N-Acetyl-beta-D-mannosaminyl-1,4-N-acetyl-D- glucosaminyldiphosphoundecaprenol + UDP  (cyrosol)

251. deoxyinosine transport in via proton symport (rxn09687)
   H+ [extracellular] + Deoxyinosine [extracellular] <-> H+ [cyrosol] + Deoxyinosine [cyrosol]

252. cytochrome oxidase bo3 (ubiquinol-8: 2.5 protons) (rxn10113)
   2.5 H+ [cyrosol] + 0.5 O2 [cyrosol] + Ubiquinol-8 [cyrosol] -> H2O [cyrosol] + 2.5 H+ [extracellular] + Ubiquinone-8 [cyrosol]

253. DADNt2 (rxn05317)
   H+ [extracellular] + Deoxyadenosine [extracellular] <-> H+ [cyrosol] + Deoxyadenosine [cyrosol]

254. 2-Acetolactate methylmutase (rxn02187), EC 1.1.1.86
   ALCTT <-> 2-Oxo-3-hydroxyisovalerate  (cyrosol)

255. isohexadecanoyl-lipoteichoic acid synthesis (n=24), linked, N-acetylglucosamine substituted (rxn10315), EC 2.7.8.-
   24 UDP-N-acetylglucosamine + Isohexadecanoyllipoteichoic acid (n=24), linked, unsubstituted <-> 24 UDP + Isohexadecanoyllipoteichoic acid (n=24), linked, N-acetyl-D-glucosamine  (cyrosol)

256. stearoyl-lipoteichoic acid synthesis (n=24), linked, N-acetylglucosamine substituted (rxn10309), EC 2.7.8.-
   24 UDP-N-acetylglucosamine + Stearoyllipoteichoic acid (n=24), linked, unsubstituted <-> 24 UDP + Stearoyllipoteichoic acid (n=24), linked, N-acetyl-D-glucosamine  (cyrosol)

257. FACOAL160(ISO) (rxn05250), EC 6.2.1.3
   H+ + ATP + CoA + fa6 -> PPi + AMP + fa6coa  (cyrosol)

258. chromate transport out via proton antiport (rxn05526), EC 2.A.51.-.-
   H+ [extracellular] + chromate [cyrosol] <-> H+ [cyrosol] + chromate [extracellular]

259. GGTT (rxn05287), EC 2.5.1.81
   Isopentenyldiphosphate + Geranylgeranyl diphosphate -> PPi + pendp  (cyrosol)

260. PPTT (rxn03892), EC 2.5.1.-
   Isopentenyldiphosphate + pendp -> PPi + all-trans-Hexaprenyl diphosphate  (cyrosol)

261. trans-hexaprenyltranstransferase (rxn03891), EC 2.5.1.-
   Isopentenyldiphosphate + all-trans-Hexaprenyl diphosphate -> all-trans-Heptaprenyl diphosphate + PPi  (cyrosol)

262. rxn12008, EC 2.5.1.-
   Isopentenyldiphosphate + all-trans-Heptaprenyl diphosphate -> Farnesylfarnesylgeraniol + PPi  (cyrosol)

263. 1,4-dihydroxy-2-naphthoate octaprenyltransferase (rxn08333), EC 2.5.1.74
   Farnesylfarnesylgeraniol + H+ + 1-4-Dihydroxy-2-naphthoate -> PPi + CO2 + 2-Demethylmenaquinol 8  (cyrosol)
   Genes: unknown gene

264. Dihydrolipoamide:NAD+ oxidoreductase (rxn01241), EC 1.8.1.4
   NAD + Dihydrolipoamide <-> H+ + NADH + Lipoamide  (cyrosol)

265. D-Arabinose-5-phosphate ketol-isomerase (rxn01117), EC 5.3.1.13
   D-Arabinose5-phosphate <-> D-Ribulose5-phosphate  (cyrosol)

266. PIt6 (rxn05312), EC 2.A.20.-.-
   H+ [cyrosol] + Phosphate [cyrosol] -> H+ [extracellular] + Phosphate [extracellular]

267. D-xylose transport in via proton symport (rxn05671)
   H+ [extracellular] + Xylose [extracellular] <-> H+ [cyrosol] + Xylose [cyrosol]

268. 1-hexadecanoyl-sn-glycerol 3-phosphate O-acyltransferase (n-C16:0) (rxn08086), EC 2.3.1.51
   1-hexadecanoyl-sn-glycerol 3-phosphate + Palmitoyl-ACP -> ACP + 1,2-dihexadecanoyl-sn-glycerol 3-phosphate  (cyrosol)

269. 12-methyl-trans-tridec-2-enoyl-ACP:NAD+ oxidoreductase (A-specific) (rxn05449), EC 1.3.1.0
   H+ + NADH + 12-methyl-trans-tridec-2-enoyl-ACP -> NAD + 12-methyl-tridecanoyl-ACP  (cyrosol)

270. 12-methyl-tridecanoyl-ACP:malonyl-[acyl-carrier-protein] C-acyltransferase (decarboxylating) (rxn05429), EC 2.3.1.0
   H+ + Malonyl-acyl-carrierprotein- + 12-methyl-tridecanoyl-ACP -> CO2 + ACP + 14-methyl-3-oxo-pentadecanoyl-ACP  (cyrosol)

271. 14-methyl-3-oxo-pentadecanoyl-ACP:NADP+ oxidoreductase (rxn05430), EC 1.1.1.0
   H+ + NADPH + 14-methyl-3-oxo-pentadecanoyl-ACP <-> NADP + 14-methyl-3-hydroxy-pentadecanoyl-ACP  (cyrosol)

272. PIt8 (rxn05313), EC 2.A.58.-.-
   Phosphate [extracellular] + 3 Na+ [extracellular] <-> Phosphate [cyrosol] + 3 Na+ [cyrosol]

273. FACOAL170(ISO) (rxn05252), EC 6.2.1.3
   H+ + ATP + CoA + fa11 -> PPi + AMP + fa11coa  (cyrosol)

274. ATP synthase (four protons for one ATP) (rxn10042), EC 3.6.3.14
   ADP [cyrosol] + Phosphate [cyrosol] + 4 H+ [extracellular] <-> 3 H+ [cyrosol] + ATP [cyrosol] + H2O [cyrosol]

275. ATP:Sedoheptulose 7-phosphate 1-phosphotransferase (rxn01343), EC 2.7.1.11
   ATP + Sedoheptulose7-phosphate <-> ADP + Sedoheptulose 1,7-bisphosphate  (cyrosol)

276. D-lactate dehydrogenase (rxn08783), EC 1.1.-.-
   Ubiquinone-8 + D-Lactate -> Pyruvate + Ubiquinol-8  (cyrosol)

277. Potassium ABC transporter (rxn10168), EC 3.6.3.10
   ATP [cyrosol] + H2O [cyrosol] + K+ [extracellular] -> H+ [cyrosol] + ADP [cyrosol] + Phosphate [cyrosol] + K+ [cyrosol]

278. iron (II) transport via ABC system (rxn05555)
   ATP [cyrosol] + H2O [cyrosol] + Fe2+ [extracellular] -> H+ [cyrosol] + ADP [cyrosol] + Phosphate [cyrosol] + Fe2+ [cyrosol]

279. 4-methyl-trans-pent-2-enoyl-ACP:NAD+ oxidoreductase (A-specific) (rxn05445), EC 1.3.1.0
   H+ + NADH + 4-methyl-trans-pent-2-enoyl-ACP -> NAD + 4-methyl-pentanoyl-ACP  (cyrosol)

280. 4-methyl-pentanoyl-ACP:malonyl-[acyl-carrier-protein] C-acyltransferase (decarboxylating) (rxn05413), EC 2.3.1.0
   H+ + Malonyl-acyl-carrierprotein- + 4-methyl-pentanoyl-ACP -> CO2 + ACP + 6-methyl-3-oxo-heptanoyl-ACP  (cyrosol)

281. 6-methyl-3-oxo-heptanoyl-ACP:NADP+ oxidoreductase (rxn05414), EC 1.1.1.0
   H+ + NADPH + 6-methyl-3-oxo-heptanoyl-ACP <-> NADP + 6-methyl-3-hydroxy-heptanoyl-ACP  (cyrosol)

282. Cytidine ion-coupled transport (rxn05198)
   H+ [extracellular] + Cytidine [extracellular] <-> H+ [cyrosol] + Cytidine [cyrosol]

283. FACOAL140(ISO) (rxn05247), EC 6.2.1.3
   H+ + ATP + CoA + fa1 -> PPi + AMP + fa1coa  (cyrosol)

284. deoxyguanosine transport in via proton symport (rxn09688)
   H+ [extracellular] + Deoxyguanosine [extracellular] <-> H+ [cyrosol] + Deoxyguanosine [cyrosol]

285. chlorideion transport out via diffusion (rxn10473)
   Cl- [extracellular] <-> Cl- [cyrosol]

286. NADH dehydrogenase (ubiquinone-8 ) (rxn08975), EC 1.6.5.3
   H+ + NADH + Ubiquinone-8 -> NAD + Ubiquinol-8  (cyrosol)

287. 6-methyl-trans-hept-2-enoyl-ACP:NAD+ oxidoreductase (A-specific) (rxn05446), EC 1.3.1.0
   H+ + NADH + 6-methyl-trans-hept-2-enoyl-ACP -> NAD + 6-methyl-heptanoyl-ACP  (cyrosol)

288. 6-methyl-heptanoyl-ACP:malonyl-[acyl-carrier-protein] C-acyltransferase (decarboxylating) (rxn05417), EC 2.3.1.0
   H+ + Malonyl-acyl-carrierprotein- + 6-methyl-heptanoyl-ACP -> CO2 + ACP + 8-methyl-3-oxo-nonanoyl-ACP  (cyrosol)

289. 8-methyl-3-oxo-nonanoyl-ACP:NADP+ oxidoreductase (rxn05418), EC 1.1.1.0
   H+ + NADPH + 8-methyl-3-oxo-nonanoyl-ACP <-> NADP + 8-methyl-3-hydroxy-nonanoyl-ACP  (cyrosol)

290. manganese transport in via proton symport (rxn05618), EC 2.A.55.-.-
   H+ [extracellular] + Mn2+ [extracellular] -> H+ [cyrosol] + Mn2+ [cyrosol]

291. diacylglycerol kinase (n-C14:1) (rxn08296), EC 2.7.1.107
   ATP + 1,2-Diacyl-sn-glycerol ditetradec-7-enoyl <-> ADP + 1,2-ditetradec-7-enoyl-sn-glycerol 3-phosphate  (cyrosol)

292. CDP-diacylglycerol synthetase (n-C14:1) (rxn08308), EC 2.7.7.41
   CTP + 1,2-ditetradec-7-enoyl-sn-glycerol 3-phosphate <-> PPi + CDP-1,2-ditetradec-7-enoylglycerol  (cyrosol)

293. Phosphatidylserine syntase (n-C14:1) (rxn09207), EC 2.7.8.8
   L-Serine + CDP-1,2-ditetradec-7-enoylglycerol -> H+ + CMP + phosphatidylserine ditetradec-7-enoyl  (cyrosol)

294. Phosphatidylserine decarboxylase (n-C14:1) (rxn09199), EC 4.1.1.65
   2 H+ + phosphatidylserine ditetradec-7-enoyl <-> CO2 + phosphatidylethanolamine ditetradec-7-enoyl  (cyrosol)

295. glucuronate transport in via proton symport (rxn05574), EC 2.A.1.14.-
   H+ [extracellular] + Glucuronate [extracellular] <-> H+ [cyrosol] + Glucuronate [cyrosol]

296. MECDPDH (rxn05293)
   H+ + 2-C-methyl-D-erythritol2-4-cyclodiphosphate + NADH -> H2O + NAD + 1-Hydroxy-2-methyl-2-butenyl 4-diphosphate  (cyrosol)

297. Zinc-ABC transport (rxn05150), EC 3.A.1.15.-, 7.2.2.s
   ATP [cyrosol] + H2O [cyrosol] + Zn2+ [extracellular] -> H+ [cyrosol] + ADP [cyrosol] + Phosphate [cyrosol] + Zn2+ [cyrosol]

298. Uridine ion-coupled transport (rxn05199)
   H+ [extracellular] + Uridine [extracellular] <-> H+ [cyrosol] + Uridine [cyrosol]

299. guanylate kinase (GMP:dATP) (rxn09562), EC 2.7.4.8
   dATP + GMP <-> GDP + dADP  (cyrosol)

300. phosphate ABC transporter permease protein (rxn11268)
   PPi [cyrosol] + H+ [cyrosol] -> H+ [extracellular] + PPi [extracellular]

301. FACOAL150(anteiso) (rxn05248), EC 6.2.1.3
   H+ + ATP + CoA + fa4 -> PPi + AMP + fa4coa  (cyrosol)

302. palmitoyl-lipoteichoic acid synthesis (n=24), linked, N-acetylglucosamine substituted (rxn10307), EC 2.7.8.-
   24 UDP-N-acetylglucosamine + Palmitoyllipoteichoic acid (n=24), linked, unsubstituted <-> 24 UDP + Palmitoyllipoteichoic acid (n=24), linked, N-acetyl-D-glucosamine  (cyrosol)

303. 1-hexadec-7-enoyl-sn-glycerol 3-phosphate O-acyltransferase (n-C16:1) (rxn08087), EC 2.3.1.51
   Hexadecenoyl-ACP + 1-hexadec-9-enoyl-sn-glycerol 3-phosphate -> ACP + 1,2-dihexadec-9-enoyl-sn-glycerol 3-phosphate  (cyrosol)

304. Thymidine ion-coupled transport (rxn05200)
   H+ [extracellular] + Thymidine [extracellular] <-> H+ [cyrosol] + Thymidine [cyrosol]

305. adenylate kinase (Inorganic triphosphate) (rxn10052), EC 2.7.4.3
   H+ + AMP + Triphosphate <-> PPi + ADP  (cyrosol)

306. Potassium uptake (rxn05206), EC 1.A.1.-.-
   K+ [extracellular] <-> K+ [cyrosol]

307. Carbonic acid hydro-lyase (rxn00102), EC 4.2.1.1
   H+ + H2CO3 <-> CO2 + H2O  (cyrosol)

308. isotetradecanoyl-lipoteichoic acid synthesis (n=24), linked, N-acetylglucosamine substituted (rxn10312), EC 2.7.8.-
   24 UDP-N-acetylglucosamine + Isotetradecanoyllipoteichoic acid (n=24), linked, unsubstituted <-> 24 UDP + Isotetradecanoyllipoteichoic acid (n=24), linked, N-acetyl-D-glucosamine  (cyrosol)

309. 1L-myo-Inositol-1-phosphate lyase (isomerizing) (rxn00609), EC 5.5.1.4
   Inositol 1-phosphate <-> D-glucose-6-phosphate  (cyrosol)

310. D-Glucose-6-phosphate:NADP+ 1-oxoreductase (rxn00604), EC 1.1.1.49
   NADP + D-glucose-6-phosphate <-> H+ + NADPH + 6-phospho-D-glucono-1-5-lactone  (cyrosol)

311. FACOAL170(anteiso) (rxn05251), EC 6.2.1.3
   H+ + ATP + CoA + fa12 -> PPi + fa12coa + AMP  (cyrosol)

312. cadmium transport out via ABC system (rxn05516), EC 3.6.3.3
   ATP [cyrosol] + H2O [cyrosol] + Cd2+ [cyrosol] -> H+ [cyrosol] + ADP [cyrosol] + Phosphate [cyrosol] + Cd2+ [extracellular]

313. dihydoorotic acid dehydrogenase (quinone8) (rxn08335), EC 1.3.3.1
   Ubiquinone-8 + S-Dihydroorotate -> Ubiquinol-8 + Orotate  (cyrosol)

314. Mercury (Hg+2) ABC transporter (rxn10343)
   ATP [cyrosol] + H2O [cyrosol] + Hg2+ [cyrosol] -> H+ [cyrosol] + ADP [cyrosol] + Phosphate [cyrosol] + Hg2+ [extracellular]

315. isoheptadecanoyl-lipoteichoic acid synthesis (n=24), linked, N-acetylglucosamine substituted (rxn10310), EC 2.7.8.-
   24 UDP-N-acetylglucosamine + Isoheptadecanoyllipoteichoic acid (n=24), linked, unsubstituted <-> 24 UDP + Isoheptadecanoyllipoteichoic acid (n=24), linked, N-acetyl-D-glucosamine  (cyrosol)

316. sulfate transport in via proton symport (rxn05651), EC 2.A.53.-.-
   H+ [extracellular] + Sulfate [extracellular] <-> H+ [cyrosol] + Sulfate [cyrosol]

317. Sulfate adenyltransferase (rxn09240), EC 2.7.7.4
   ATP + H2O + GTP + Sulfate <-> PPi + GDP + Phosphate + APS  (cyrosol)

318. galacturonate transport in via proton symport (rxn05673), EC 2.A.1.14.-
   H+ [extracellular] + D-Galacturonate [extracellular] <-> H+ [cyrosol] + D-Galacturonate [cyrosol]

319. Undecaprenyl-diphospho-N-acetylmuramoyl-(N-acetylglucosamine)- (rxn03406), EC 6.3.1.2
   ATP + NH3 + Undecaprenyl-diphospho-N-acetylmuramoyl-(N-acetylglucosamine)-L-alanyl-D-glutamyl-L-lysyl-D-alanyl-D-alanine -> H+ + ADP + Phosphate + Undecaprenyl-diphospho-N-acetylmuramoyl-(N-acetylglucosamine)-L-alanyl-D-glutaminyl-L-lysyl-D-alanyl-D-alanine  (cyrosol)

320. cpd00155 phosphorylase (rxn05740), EC 2.4.1.1
   H+ + Phosphate + Glycogen <-> Glucose-1-phosphate + glycogen(n-1)  (cyrosol)

321. deoxyuridine transport in via proton symport (rxn09685)
   H+ [extracellular] + Deoxyuridine [extracellular] <-> H+ [cyrosol] + Deoxyuridine [cyrosol]

322. Cob(1)alamin transport via ABC system (rxn10147), EC 3.6.3.33
   ATP [cyrosol] + H2O [cyrosol] + Cbl [extracellular] -> H+ [cyrosol] + ADP [cyrosol] + Phosphate [cyrosol] + Cbl [cyrosol]

323. aminopeptidase (rxn12638)
   H2O + gly-pro-L -> Glycine + H+ + L-Proline  (cyrosol)

324. aminopeptidase (rxn12643), EC 3.4.13.18
   H2O + Ala-Leu -> L-Alanine + L-Leucine  (cyrosol)

325. 8-methyl-trans-non-2-enoyl-ACP:NAD+ oxidoreductase (A-specific) (rxn05447), EC 1.3.1.0
   H+ + NADH + 8-methyl-trans-non-2-enoyl-ACP -> NAD + 8-methyl-nonanoyl-ACP  (cyrosol)

326. 8-methyl-nonanoyl-ACP:malonyl-[acyl-carrier-protein] C-acyltransferase (decarboxylating) (rxn05421), EC 2.3.1.0
   H+ + Malonyl-acyl-carrierprotein- + 8-methyl-nonanoyl-ACP -> CO2 + ACP + 10-methyl-3-oxo-undecanoyl-ACP  (cyrosol)

327. 10-methyl-3-oxo-undecanoyl-ACP:NADP+ oxidoreductase (rxn05422), EC 1.1.1.0
   H+ + NADPH + 10-methyl-3-oxo-undecanoyl-ACP <-> NADP + 10-methyl-3-hydroxy-undecanoyl-ACP  (cyrosol)

328. Proton sodium antiport (rxn05209)
   H+ [cyrosol] + Na+ [extracellular] <-> H+ [extracellular] + Na+ [cyrosol]

329. 1-tetradec-7-enoyl-sn-glycerol 3-phosphate O-acyltransferase (n-C14:1) (rxn08085), EC 2.3.1.51
   Tetradecenoyl-ACP + 1-tetradec-7-enoyl-sn-glycerol 3-phosphate -> ACP + 1,2-ditetradec-7-enoyl-sn-glycerol 3-phosphate  (cyrosol)

330. fatty-acid--CoA ligase (octadecenoate) (rxn09448), EC 6.2.1.3
   H+ + ATP + CoA + octadecenoate -> PPi + AMP + Octadecenoyl-CoA  (cyrosol)

331. anteisopentadecanoyl-lipoteichoic acid synthesis (n=24), linked, N-acetylglucosamine substituted (rxn10314), EC 2.7.8.-
   24 UDP-N-acetylglucosamine + Anteisopentadecanoyllipoteichoic acid (n=24), linked, unsubstituted <-> 24 UDP + Anteisopentadecanoyllipoteichoic acid (n=24), linked, N-acetyl-D-glucosamine  (cyrosol)

332. Lead (Pb+2) ABC transporter (rxn10344)
   ATP [cyrosol] + H2O [cyrosol] + Pb [cyrosol] -> H+ [cyrosol] + ADP [cyrosol] + Phosphate [cyrosol] + Pb [extracellular]

333. ADNt2r (rxn05318)
   H+ [extracellular] + Adenosine [extracellular] <-> H+ [cyrosol] + Adenosine [cyrosol]

334. 14-methyl-trans-pentadec-2-enoyl-ACP:NAD+ oxidoreductase (A-specific) (rxn05450), EC 1.3.1.0
   H+ + NADH + 14-methyl-trans-pentadec-2-enoyl-ACP -> NAD + 14-methyl-pentadecanoyl-ACP  (cyrosol)

335. 1-tetradecanoyl-sn-glycerol 3-phosphate O-acyltransferase (n-C14:0) (rxn08084), EC 2.3.1.51
   1-tetradecanoyl-sn-glycerol 3-phosphate + Myristoyl-ACP -> ACP + 1,2-ditetradecanoyl-sn-glycerol 3-phosphate  (cyrosol)

336. Choline sulfate sulfohydrolase (rxn00756), EC 3.1.6.6
   H2O + Choline sulfate -> H+ + Sulfate + Choline  (cyrosol)

337. Farnesyl diphosphate:Isopentenyl diphosphate farnesyl transferase (rxn03843), EC 2.5.1.-
   Isopentenyldiphosphate + Farnesyldiphosphate -> PPi + trans,trans,cis-Geranylgeranyl diphosphate  (cyrosol)

338. Urea transport via facilitate diffusion (rxn05667)
   Urea [extracellular] <-> Urea [cyrosol]

339. fatty-acid--CoA ligase (hexadecenoate), peroxisomal (rxn09450), EC 6.2.1.3
   H+ + ATP + CoA + hexadecenoate -> PPi + AMP + Hexadecenoyl-CoA  (cyrosol)

340. Putrescine-ABC transport (rxn05163), EC 3.6.3.31
   ATP [cyrosol] + H2O [cyrosol] + Putrescine [extracellular] -> H+ [cyrosol] + ADP [cyrosol] + Phosphate [cyrosol] + Putrescine [cyrosol]

341. Spermidine synthase (rxn13085)
   S-Adenosyl-L-methionine + Putrescine -> CO2 + Spermidine + 5-Methylthioadenosine  (cyrosol)
   Genes: unknown gene

342. S-Adenosyl-L-methionine hydrolase (rxn00125), EC 3.3.1.2
   H+ + L-Homoserine + 5-Methylthioadenosine -> H2O + S-Adenosyl-L-methionine  (cyrosol)
   Genes: unknown gene

343. Biotin synthase (rxn08180), EC 2.8.1.6
   S-Adenosyl-L-methionine + Dethiobiotin + S -> H+ + L-Methionine + 5'-Deoxyadenosine + BIOT  (cyrosol)

344. Cobalamin uptake in via ABC transport (rxn05515), EC 3.6.3.33
   ATP [cyrosol] + H2O [cyrosol] + Vitamin B12r [extracellular] -> H+ [cyrosol] + ADP [cyrosol] + Phosphate [cyrosol] + Vitamin B12r [cyrosol]

345. hydrogenase (ubiquinone-8: 2 protons) (rxn10118), EC 1.18.99.1
   2 H+ [cyrosol] + Ubiquinone-8 [cyrosol] + H2 [cyrosol] -> 2 H+ [extracellular] + Ubiquinol-8 [cyrosol]

346. isopentadecanoyl-lipoteichoic acid synthesis (n=24), linked, N-acetylglucosamine substituted (rxn10313), EC 2.7.8.-
   24 UDP-N-acetylglucosamine + Isopentadecanoyllipoteichoic acid (n=24), linked, unsubstituted <-> 24 UDP + Isopentadecanoyllipoteichoic acid (n=24), linked, N-acetyl-D-glucosamine  (cyrosol)

347. O-Succinylbenzoyl-CoA 1,4-dihydroxy-2-naphthoate-lyase (rxn02898), EC 4.1.3.36
   Succinylbenzoyl-CoA -> CoA + 1-4-Dihydroxy-2-naphthoate  (cyrosol)

348. Deoxycytidine ion-coupled transport (rxn05205)
   H+ [extracellular] + Deoxycytidine [extracellular] <-> H+ [cyrosol] + Deoxycytidine [cyrosol]

349. Fe3+-ABC transport (rxn05195), EC 3.6.3.30
   ATP [cyrosol] + H2O [cyrosol] + fe3 [extracellular] -> H+ [cyrosol] + ADP [cyrosol] + Phosphate [cyrosol] + fe3 [cyrosol]
   Genes: unknown gene

350. rxn04132
   H2O + 5-Hydroxyisourate -> CO2 + (R)-Allantoin  (cyrosol)
   Genes: unknown gene

351. rxn04133
   H2O + 5-Hydroxyisourate -> CO2 + Allantoin  (cyrosol)
   Genes: unknown gene

352. H2Ot5 (rxn05319)
   H2O [cyrosol] -> H2O [extracellular]
   Genes: unknown gene

353. CO2 transport via diffusion (rxn05467)
   CO2 [extracellular] <-> CO2 [cyrosol]
   Genes: unknown gene

354. O2 transport via diffusion (rxn05468)
   O2 [extracellular] <-> O2 [cyrosol]
   Genes: unknown gene

355. L-2-amino-3-oxobutanoate decarboxylation (spontaneous) (rxn02666)
   H+ + L-2-Amino-acetoacetate -> CO2 + Aminoacetone  (cyrosol)
   Genes: unknown gene

356. Hexadecanoate transport via proton symport (rxn10162)
   H+ [extracellular] + Palmitate [extracellular] -> H+ [cyrosol] + Palmitate [cyrosol]
   Genes: unknown gene

357. KAS8 (rxn05291), EC 2.3.1.41
   8 CoA + 7 CO2 + 6 H2O + 14 NADP + Palmitate -> 20 H+ + 14 NADPH + Acetyl-CoA + 7 Malonyl-CoA  (cyrosol)
   Genes: unknown gene

358. Acetyl-CoA:maltose O-acetyltransferase (rxn01133), EC 2.3.1.79
   Acetyl-CoA + Maltose -> CoA + Acetyl-maltose  (cyrosol)

359. cobalt transport in/out via permease (no H+) (rxn10474)
   Co2+ [extracellular] -> Co2+ [cyrosol]
   Genes: unknown gene

360. sirohydrochlorin cobaltochelatase (rxn10600), EC 4.99.1.3
   Precorrin 2 + Co2+ -> Cobalt-precorrin 2  (cyrosol)
   Genes: unknown gene

361. 2-octaprenylphenol hydroxylase (rxn12225)
   O2 + 2 2-Octaprenylphenol -> 2 2-Octaprenyl-6-hydroxyphenol  (cyrosol)
   Genes: unknown gene

362. 4-amino-2-methyl-5-phosphomethylpyrimidine synthetase (rxn08131)
   H2O + NAD + AIR -> 4 H+ + 2 Formate + NADH + 4-Amino-5-phosphomethyl-2-methylpyrimidine  (cyrosol)
   Genes: unknown gene

363. Octadecanoate transport via proton symport (rxn10161)
   H+ [extracellular] + ocdca [extracellular] -> H+ [cyrosol] + ocdca [cyrosol]
   Genes: unknown gene

364. fatty-acid--CoA ligase (octadecanoate) (rxn09449), EC 6.2.1.3
   H+ + ATP + CoA + ocdca -> PPi + AMP + strcoa  (cyrosol)

365. S-(5-deoxy-D-ribos-5-yl)-L-homocysteine homocysteine-lyase (rxn00955), EC 4.4.1.21
   H2O + S-Ribosylhomocysteine -> Homocysteine + D-Ribose  (cyrosol)
   Genes: unknown gene

366. Lactose transport out via ABC system (rxn05598), EC 3.6.3.18
   ATP [cyrosol] + H2O [cyrosol] + LACT [extracellular] -> H+ [cyrosol] + ADP [cyrosol] + LACT [cyrosol] + Phosphate [cyrosol]
   Genes: unknown gene

367. Branched chain amino acid:H+ symporter (Leucine) (rxn05243)
   H+ [extracellular] + L-Leucine [extracellular] -> H+ [cyrosol] + L-Leucine [cyrosol]
   Genes: unknown gene

368. 2-octaprenyl-6-methoxyphenol hydroxylase (rxn12224)
   O2 + 2-Octaprenyl-6-methoxyphenol -> H2O + 2-Octaprenyl-6-methoxy-1,4-benzoquinone  (cyrosol)
   Genes: unknown gene

369. (S)-3-methyl-2-oxopentanoate:NAD+ 2-oxidoreductase (rxn02269), EC 1.2.1.25
   CoA + NAD + 3MOP -> CO2 + NADH + 2-Methylbutyryl-CoA  (cyrosol)
   Genes: unknown gene

370. ARGt2 (rxn05303)
   H+ [extracellular] + L-Arginine [extracellular] -> H+ [cyrosol] + L-Arginine [cyrosol]
   Genes: unknown gene

371. N-(omega)-Hydroxyarginine,NADPH:oxygen oxidoreductase (rxn00082), EC 1.14.13.39
   NADPH + O2 + 2 N-(omega)-Hydroxyarginine -> 3 H+ + NADP + 2 Citrulline + 2 NO  (cyrosol)
   Genes: unknown gene

372. Tetradecanoate transport via proton symport (rxn10163)
   H+ [extracellular] + Myristic acid [extracellular] -> H+ [cyrosol] + Myristic acid [cyrosol]
   Genes: unknown gene

373. fatty-acid--CoA ligase (tetradecanoate) (rxn05736), EC 6.2.1.3
   H+ + ATP + CoA + Myristic acid -> PPi + AMP + Myristoyl-CoA  (cyrosol)

374. L-tryptophan transport in via proton symport (rxn05663), EC 2.A.3.1.-
   H+ [extracellular] + L-Tryptophan [extracellular] -> H+ [cyrosol] + L-Tryptophan [cyrosol]
   Genes: unknown gene

375. L-valine transport in via proton symport (rxn05669)
   H+ [extracellular] + L-Valine [extracellular] -> H+ [cyrosol] + L-Valine [cyrosol]
   Genes: unknown gene

376. Citrate oxaloacetate-lyase ((pro-3S)-CH2COO- -->acetate) (rxn00265), EC 4.1.3.6
   Citrate -> Acetate + Oxaloacetate  (cyrosol)
   Genes: unknown gene

377. Fatty acid permease (rxn13160)
   ddca [extracellular] -> ddca [cyrosol]
   Genes: unknown gene

378. Branched chain amino acid:H+ symporter (Isoleucine) (rxn05244)
   H+ [extracellular] + L-Isoleucine [extracellular] -> H+ [cyrosol] + L-Isoleucine [cyrosol]
   Genes: unknown gene

379. PHEt6 (rxn05306), EC 2.A.3.1.-
   H+ [extracellular] + L-Phenylalanine [extracellular] -> H+ [cyrosol] + L-Phenylalanine [cyrosol]
   Genes: unknown gene

380. HISt2 (rxn05299)
   H+ [extracellular] + L-Histidine [extracellular] -> H+ [cyrosol] + L-Histidine [cyrosol]
   Genes: unknown gene

381. Cysteine uptake (rxn05237), EC 3.6.3.21
   ATP [cyrosol] + H2O [cyrosol] + L-Cysteine [extracellular] -> H+ [cyrosol] + ADP [cyrosol] + Phosphate [cyrosol] + L-Cysteine [cyrosol]
   Genes: unknown gene

382. TYRt6 (rxn05301), EC 2.A.3.1.-
   H+ [extracellular] + L-Tyrosine [extracellular] -> H+ [cyrosol] + L-Tyrosine [cyrosol]
   Genes: unknown gene

383. heptosyltransferase I (LPS core synthesis) (rxn08710), EC 2.4.-.-
   ADP-L-glycero-D-manno-heptose + kdo2-lipid a -> ADP + heptosyl-kdo2-lipidA  (cyrosol)
   Genes: unknown gene

384. heptosyltransferase II (LPS core synthesis) (rxn08711), EC 2.-.-.-
   heptosyl-kdo2-lipidA + ADP-L-glycero-D-manno-heptose -> ADP + heptosyl-heptosyl-kdo2-lipidA  (cyrosol)
   Genes: unknown gene

385. LPS heptose kinase I (LPS core synthesis) (rxn08708), EC 2.7.-.-
   ATP + heptosyl-heptosyl-kdo2-lipidA -> ADP + phospho-heptosyl-heptosyl-kdo2-lipidA  (cyrosol)
   Genes: unknown gene

386. heptosyltransferase III (LPS core synthesis) (rxn08712), EC 2.4.1.-
   ADP-L-glycero-D-manno-heptose + phospho-heptosyl-heptosyl-kdo2-lipidA -> ADP + heptosyl-phospho-heptosyl-heptosyl-kdo2-lipidA  (cyrosol)
   Genes: unknown gene

387. LPS heptose kinase II (LPS core synthesis) (rxn08709)
   ATP + heptosyl-phospho-heptosyl-heptosyl-kdo2-lipidA -> ADP + phospho-heptosyl-phospho-heptosyl-heptosyl-kdo2-lipidA  (cyrosol)
   Genes: unknown gene

388. 3-deoxy-D-manno-octulosonic acid transferase III (LPS core biosynthesis) (rxn08954)
   CMP-KDO + phospho-heptosyl-phospho-heptosyl-heptosyl-kdo2-lipidA -> CMP + kdo-phospho-heptosyl-phospho-heptosyl-heptosyl-kdo2-lipidA  (cyrosol)
   Genes: unknown gene

389. rhamnosyltransferase I (LPS core biosynthesis) (rxn09225)
   dTDP-rhamnose + kdo-phospho-heptosyl-phospho-heptosyl-heptosyl-kdo2-lipidA -> dTDP + inner core oligosaccharide lipid A  (cyrosol)
   Genes: unknown gene

390. glucosyltransferase I (LPS core synthesis) (rxn08618), EC 2.4.1.-
   UDP-glucose + inner core oligosaccharide lipid A -> UDP + glucosyl-inner core oligosaccharide lipid A  (cyrosol)
   Genes: unknown gene

391. galactosyltransferase I (LPS core synthesis) (rxn08583), EC 2.4.1.-
   UDP-glucose + glucosyl-inner core oligosaccharide lipid A -> UDP + galactosyl-glucosyl-inner core oligosaccharide lipid A  (cyrosol)
   Genes: unknown gene

392. glucosyltransferase II (LPS core synthesis) (rxn08619), EC 2.4.1.-
   UDP-glucose + galactosyl-glucosyl-inner core oligosaccharide lipid A -> UDP + glucosyl-galactosyl-glucosyl-inner core oligosaccharide lipid A  (cyrosol)
   Genes: unknown gene

393. glucosyltransferase III (LPS core synthesis) (rxn08620), EC 2.4.1.-
   UDP-glucose + glucosyl-galactosyl-glucosyl-inner core oligosaccharide lipid A -> UDP + glucosyl-glucosyl-galactosyl-glucosyl-inner core oligosaccharide lipid A  (cyrosol)
   Genes: unknown gene

394. heptosyltransferase IV (LPS core synthesis) (rxn08713), EC 2.4.1.56
   ADP-L-glycero-D-manno-heptose + glucosyl-glucosyl-galactosyl-glucosyl-inner core oligosaccharide lipid A -> ADP + core oligosaccharide lipid A  (cyrosol)
   Genes: unknown gene

395. 4-Methyl-2-oxopentanoate:NAD+ oxidoreductase (rxn01207), EC 1.2.1.25
   CoA + NAD + 4MOP -> CO2 + NADH + Isovaleryl-CoA  (cyrosol)
   Genes: unknown gene

396. calcium transport in/out via proton antiporter (rxn05514), EC 2.A.19.-.-
   H+ [cyrosol] + Ca2+ [extracellular] -> H+ [extracellular] + Ca2+ [cyrosol]
   Genes: unknown gene

397. magnesium transport in/out via permease (no H+) (rxn05616), EC 1.A.35.-.-
   Mg [cyrosol] <-> Mg [extracellular]

398. magnesium transport via ABC system (rxn10571), EC 3.6.3.2
   ATP [cyrosol] + H2O [cyrosol] + Mg [extracellular] -> H+ [cyrosol] + ADP [cyrosol] + Mg [cyrosol] + Phosphate [cyrosol]
   Genes: unknown gene

399. cysteine synthase (Thiosulfate) (rxn05733), EC 2.5.1.47
   H2S2O3 + trdrd + O-Acetyl-L-serine -> Acetate + trdox + Sulfite + L-Cysteine  (cyrosol)

400. peptide-methionine:thioredoxin-disulfide S-oxidoreductase (rxn07438), EC 1.8.4.12
   trdox + H2O + Peptide-L-methionine <-> trdrd + Peptide-L-methionine (R)-S-oxide  (cyrosol)

401. hydrogen peroxide reductase (thioredoxin) (rxn09296), EC 1.11.1.-
   trdrd + H2O2 -> trdox + 2 H2O  (cyrosol)

402. Copper transport via ABC system (rxn10481)
   ATP [cyrosol] + H2O [cyrosol] + Cu2+ [extracellular] -> H+ [cyrosol] + ADP [cyrosol] + Phosphate [cyrosol] + Cu2+ [cyrosol]

403. Copper export via ATPase (rxn05528), EC 3.6.3.4
   ATP [cyrosol] + H2O [cyrosol] + Cu2+ [cyrosol] -> H+ [cyrosol] + ADP [cyrosol] + Phosphate [cyrosol] + Cu2+ [extracellular]